One subsystem of AGORA 1.03 Bacteroides sp. 2_2_4, a genome-scale metabolic model of Bacteroides sp. 2_2_4: 10 reactions and 21 genes.

- L-alanine + Water + Nicotinamide adenine dinucleotide <-> proton + Nicotinamide adenine dinucleotide - reduced + Ammonium + pyruvate in the cytosol. Alanine dehydrogenase (EC 1.4.1.1), encoded by 469590.5.peg.63.
- L-alanine <-> D-alanine in the cytosol. Alanine Racemase (EC 5.1.1.1), encoded by 469590.5.peg.5236.
- 2 D-alanine + ATP -> ADP + D-Alanyl-D-alanine + proton + hydrogenphosphate in the cytosol. D-alanine--D-alanine ligase (EC 6.3.2.4), encoded by 469590.5.peg.3471.
- N(omega)-(L-Arginino)succinate <-> L-argininium(1+) + Fumarate in the cytosol. Argininosuccinate Lyase (EC 4.3.2.1), encoded by 469590.5.peg.3450 or 469590.5.peg.3970.
- L-aspartate(1-) + ATP + L-citrulline <-> AMP + N(omega)-(L-Arginino)succinate + proton + Diphosphate in the cytosol. argininosuccinate synthase, reversible, encoded by 469590.5.peg.3432.
- L-aspartate(1-) + ATP + L-glutamine + Water -> AMP + L-asparagine + L-glutamate(1-) + proton + Diphosphate in the cytosol. Asparagine Synthase (Glutamine-Hydrolysing) (EC 6.3.5.4), encoded by 469590.5.peg.3781.
- L-asparagine + Water -> L-aspartate(1-) + Ammonium in the cytosol. L-Asparagine Amidohydrolase / Cyanoamino Acid Metabolism / Nitrogen Metabolism Ec:3.5.1.1 Ec:3.5.1.38, encoded by 469590.5.peg.3755 or 469590.5.peg.4415 or 469590.5.peg.5158.
- L-aspartate(1-) + ATP + Ammonium -> AMP + L-asparagine + proton + Diphosphate in the cytosol. asparagine synthetase (EC 6.3.1.1, 6.3.5.4), encoded by 469590.5.peg.3117.
- L-aspartate(1-) -> Fumarate + Ammonium in the cytosol. L-aspartase (EC 4.3.1.1), encoded by 469590.5.peg.369 or 469590.5.peg.4413 or 469590.5.peg.4794 or 469590.5.peg.5159.
- 2-Oxoglutarate + L-aspartate(1-) <-> L-glutamate(1-) + Oxaloacetate in the cytosol. Aspartate Transaminase (EC 2.6.1.1), encoded by 469590.5.peg.2412 or 469590.5.peg.3464 or 469590.5.peg.4039 or 469590.5.peg.5148 or 469590.5.peg.5176 or 469590.5.peg.542.

Subsystem: Alanine and aspartate metabolism